blankName (saracardoso/Metabolic_Models): Phenylalanine, tyrosine and tryptophan biosynthesis
Organism: Homo sapiens
106 reactions and 109 genes.

1. MAR03940, EC 1.14.16.1
   O2 + phenylalanine + tetrahydrobiopterin -> dihydrobiopterin + H2O + tyrosine  (cytosol)
   Genes: PAH
   Evidence: PMID 3298976, 4074362 Closed in the default model.

2. MAR06728, EC 1.14.16.2
   O2 + tetrahydrobiopterin + tyrosine -> dihydrobiopterin + H2O + L-dopa  (cytosol)
   Genes: TH Closed in the default model.

3. MAR06730, EC 2.1.1.6
   L-dopa + SAM -> 3-O-methyldopa + H+ + SAH  (cytosol)
   Genes: COMT or LRRC51 or TOMT
   Evidence: PMID 12075857 Closed in the default model.

4. MAR06731, EC 4.1.1.28
   H+ + L-dopa -> CO2 + dopamine  (cytosol)
   Genes: DDC

5. MAR06734
   H2O + salsolinol <-> acetaldehyde + dopamine  (cytosol)
   Evidence: PMID 8891913, 10556560, 8891913, 10556560, 8891913, 10556560

6. MAR06765
   3-methoxytyramine + acetaldehyde -> H2O + N-methylsalsolinol  (cytosol)
   Evidence: PMID 8891913, 10556560, 8891913, 8891913, 10556560, 10556560 Closed in the default model.

7. MAR06741, EC 1.14.17.1
   ascorbate + dopamine + O2 -> dehydroascorbic acid + H2O + noradrenaline  (cytosol)
   Genes: DBH Closed in the default model.

8. MAR06742
   4,6,7-trihydroxy-1,2,3,4-tetrahydroisoquinoline + H2O <-> formaldehyde + noradrenaline  (cytosol)
   Evidence: PMID 8891913

9. MAR06743, EC 2.1.1.28
   noradrenaline + SAM -> adrenaline + H+ + SAH  (cytosol)
   Genes: PNMT

10. MAR06745, EC 1.4.3.4
   adrenaline + H2O + O2 -> 3,4-dihydroxymandelaldehyde + H2O2 + methylamine  (cytosol)
   Genes: MAOB or MAOA

11. MAR06753, EC 1.2.1.5
   3,4-dihydroxymandelaldehyde + H2O + NAD+ -> 3,4-dihydroxymandelate + 2 H+ + NADH  (cytosol)
   Genes: ALDH3B1 or ALDH3A1 or ALDH3B2 or ALDH1A3
   Evidence: PMID 10424772, 11958479, 3466164 Closed in the default model.

12. MAR06755, EC 2.1.1.6
   3,4-dihydroxymandelate + SAM <-> H+ + SAH + vanillylmandelate  (cytosol)
   Genes: COMT or LRRC51 or TOMT

13. MAR06754, EC 1.2.1.5
   3,4-dihydroxymandelaldehyde + H2O + NADP+ -> 3,4-dihydroxymandelate + 2 H+ + NADPH  (cytosol)
   Genes: ALDH3B1 or ALDH3A1 or ALDH3B2 or ALDH1A3
   Evidence: PMID 11790142, 12604221

14. MAR06756, EC 1.1.1.1
   3,4-dihydroxymandelaldehyde + H+ + NADH <-> 3,4-dihydroxyphenylethyleneglycol + NAD+  (cytosol)
   Genes: ADHFE1 or ADH6 or ADH1A or ADH7 or ADH1B or ADH5 or ADH4 or ADH1C

15. MAR06746, EC 2.1.1.6
   adrenaline + SAM -> H+ + L-metanephrine + SAH  (cytosol)
   Genes: COMT or LRRC51 or TOMT

16. MAR06747, EC 1.4.3.4
   H2O + L-metanephrine + O2 -> 3-methoxy-4-hydroxyphenylglycolaldehyde + H2O2 + methylamine  (cytosol)
   Genes: MAOB or MAOA Closed in the default model.

17. MAR06748, EC 1.2.1.5
   3-methoxy-4-hydroxyphenylglycolaldehyde + H2O + NAD+ -> 2 H+ + NADH + vanillylmandelate  (cytosol)
   Genes: ALDH3B1 or ALDH3A1 or ALDH3B2 or ALDH1A3
   Evidence: PMID 17379813, 18621017 Closed in the default model.

18. MAR06749, EC 1.2.1.5
   3-methoxy-4-hydroxyphenylglycolaldehyde + H2O + NADP+ -> 2 H+ + NADPH + vanillylmandelate  (cytosol)
   Genes: ALDH3B1 or ALDH3A1 or ALDH3B2 or ALDH1A3
   Evidence: PMID 17379813, 18621017 Closed in the default model.

19. MAR06750, EC 2.1.1.6
   noradrenaline + SAM -> H+ + normetanephrine + SAH  (cytosol)
   Genes: COMT or LRRC51 or TOMT

20. MAR06751, EC 1.4.3.4
   H2O + normetanephrine + O2 -> 3-methoxy-4-hydroxyphenylglycolaldehyde + H+ + H2O2 + NH3  (cytosol)
   Genes: MAOB or MAOA Closed in the default model.

21. MAR06752, EC 1.4.3.4
   H2O + noradrenaline + O2 -> 3,4-dihydroxymandelaldehyde + H+ + H2O2 + NH3  (cytosol)
   Genes: MAOB or MAOA

22. MAR06758, EC 1.4.3.4, 1.4.3.6, 1.4.3.21, 1.4.3.22
   dopamine + H2O + O2 -> 3,4-dihydroxyphenylacetaldehyde + H+ + H2O2 + NH3  (cytosol)
   Genes: AOC1 or MAOB or AOC3 or AOC2 or MAOA

23. MAR06760, EC 1.2.1.5
   3,4-dihydroxyphenylacetaldehyde + H2O + NAD+ -> 3,4-dihydroxyphenylacetate + 2 H+ + NADH  (cytosol)
   Genes: ALDH3B1 or ALDH3A1 or ALDH3B2 or ALDH1A3 Closed in the default model.

24. MAR06762, EC 2.1.1.6
   3,4-dihydroxyphenylacetate + SAM -> H+ + homovanillate + SAH  (cytosol)
   Genes: COMT or LRRC51 or TOMT

25. MAR06761, EC 1.2.1.5
   3,4-dihydroxyphenylacetaldehyde + H2O + NADP+ -> 3,4-dihydroxyphenylacetate + 2 H+ + NADPH  (cytosol)
   Genes: ALDH3B1 or ALDH3A1 or ALDH3B2 or ALDH1A3

26. MAR06763, EC 2.1.1.6
   dopamine + SAM -> 3-methoxytyramine + H+ + SAH  (cytosol)
   Genes: COMT or LRRC51 or TOMT

27. MAR06764, EC 1.4.3.4
   3-methoxytyramine + H2O + O2 -> 3-methoxy-4-hydroxyphenylacetaldehyde + H+ + H2O2 + NH3  (cytosol)
   Genes: MAOB or MAOA Closed in the default model.

28. MAR06766, EC 1.2.1.5
   3-methoxy-4-hydroxyphenylacetaldehyde + H2O + NAD+ -> 2 H+ + homovanillate + NADH  (cytosol)
   Genes: ALDH3B1 or ALDH3A1 or ALDH3B2 or ALDH1A3
   Evidence: PMID 17379813, 18621017 Closed in the default model.

29. MAR06767, EC 1.2.1.5
   3-methoxy-4-hydroxyphenylacetaldehyde + H2O + NADP+ -> 2 H+ + homovanillate + NADPH  (cytosol)
   Genes: ALDH3B1 or ALDH3A1 or ALDH3B2 or ALDH1A3
   Evidence: PMID 1898068 Closed in the default model.

30. MAR06808, EC 1.11.1.7
   dopamine + H2O2 -> dopamine-O-quinone + 2 H2O  (cytosol)
   Genes: PRDX6 or EPX or PXDN or PXDNL or LPO
   Evidence: PMID 9164836 Closed in the default model.

31. MAR06811, EC 2.5.1.18
   5-S-glutathionyl-dopamine <-> dopamine-O-quinone + GSH  (cytosol)
   Genes: MGST1 or GSTO2 or GSTP1 or MGST2 or GSTT2 or GSTZ1 or GSTT2B or GSTM1 or GSTM5 or GSTM3 or MGST3 or GSTO1 or HPGDS or GSTM4 or GSTA4 or GSTA3 or GSTA5 or GSTK1 or GSTM2 or GSTA1 or GSTA2
   Evidence: PMID 9164836, 10903891

32. MAR06813, EC 1.11.1.7, 1.11.1.8, 1.11.2.2
   dopamine-O-quinone + H2O2 -> dopaminochrome + H+ + 2 H2O  (cytosol)
   Genes: MPO or TPO or PRDX6 or EPX or LPO Closed in the default model.

33. MAR06817, EC 1.6.5.5
   dopaminochrome + H+ + NADPH <-> leukoaminochrome + NADP+  (cytosol)
   Genes: CRYZ
   Evidence: PMID 9164836

34. MAR06883, EC 2.5.1.18
   5-S-glutathionyl-L-dopa <-> GSH + L-dopaquinone  (cytosol)
   Genes: MGST1 or GSTO2 or GSTP1 or MGST2 or GSTT2 or GSTZ1 or GSTT2B or GSTM1 or GSTM5 or GSTM3 or MGST3 or GSTO1 or HPGDS or GSTM4 or GSTA4 or GSTA3 or GSTA5 or GSTK1 or GSTM2 or GSTA1 or GSTA2
   Evidence: PMID 10903891, 10903891, 10903891, 10903891

35. MAR06876
   2-carboxy-2,3-dihydro-5,6-dihydroxyindole + L-dopaquinone -> L-dopa + L-dopachrome  (cytosol)
   Evidence: PMID 11744399 Closed in the default model.

36. MAR06888, EC 5.3.3.12
   L-dopachrome -> 5,6-dihydroxyindole-2-carboxylate  (cytosol)
   Genes: DCT Closed in the default model.

37. MAR06729, EC 1.14.18.1
   2 H+ + O2 + tyrosine -> H2O + L-dopa  (cytosol)
   Genes: TYR

38. MAR06768, EC 2.6.1.1, 2.6.1.5, 2.6.1.57
   AKG + tyrosine -> 4-hydroxyphenylpyruvate + glutamate  (cytosol)
   Genes: GOT1 or GOT2 or TAT
   Evidence: PMID 15865, 3207426, 4396841, 7719646, 7999802 Closed in the default model.

39. MAR06772, EC 1.13.11.27
   4-hydroxyphenylpyruvate + O2 -> CO2 + homogentisate  (cytosol)
   Genes: HPD
   Evidence: PMID 2014797, 3037254, 4627454

40. MAR06774, EC 1.13.11.5
   homogentisate + O2 -> 4-maleylacetoacetate + H+  (cytosol)
   Genes: HGD
   Evidence: PMID 7705358, 9244427

41. MAR06776, EC 5.2.1.2
   4-maleylacetoacetate -> fumarylacetoacetate  (cytosol)
   Genes: GSTZ1 Closed in the default model.

42. MAR06778, EC 3.7.1.2
   fumarylacetoacetate + H2O -> acetoacetate + fumarate + H+  (cytosol)
   Genes: FAH
   Evidence: PMID 8364576 Closed in the default model.

43. MAR06782, EC 1.1.1.222, 1.1.1.237
   4-hydroxyphenylpyruvate + H+ + NADH -> 4-hydroxyphenyllactate + NAD+  (cytosol)

44. MAR06783
   4-hydroxyphenyllactate -> 4-coumarate + H2O  (cytosol)

45. MAR06784, EC 6.2.1.12
   4-coumarate + ATP + CoA -> 4-coumaroyl-CoA + AMP + PPi  (cytosol)

46. MAR06785
   4-coumaroyl-CoA + CoA + H2O + NAD+ -> 4-hydroxybenzoyl-CoA + acetyl-CoA + H+ + NADH  (cytosol)

47. MAR06786, EC 3.1.2.23
   4-hydroxybenzoyl-CoA + H2O -> 4-hydroxybenzoate + CoA + H+  (cytosol)

48. MAR04222, EC 2.6.1.7
   4-hydroxy-2-quinolinecarboxylic acid + glutamate + H2O <-> AKG + kynurenine  (cytosol)
   Genes: AADAT or KYAT3 or KYAT1
   Evidence: PMID 10756023, 10756023

49. MAR04244, EC 2.6.1.7
   3-hydroxy-L-kynurenine + AKG -> 4-(2-amino-3-hydroxyphenyl)-2,4-dioxobutanoate + glutamate  (cytosol)
   Genes: AADAT or KYAT3 or KYAT1
   Evidence: PMID 1017797 Closed in the default model.

50. MAR04245
   4-(2-amino-3-hydroxyphenyl)-2,4-dioxobutanoate -> H2O + xanthurenate  (cytosol)
   Evidence: PMID 18124509, 6027578 Closed in the default model.

51. MAR04246, EC 2.6.1.7
   3-hydroxy-L-kynurenine + AKG <-> glutamate + H2O + xanthurenate  (cytosol)
   Genes: AADAT or KYAT3 or KYAT1
   Evidence: PMID 10559215, 8908429

52. MAR06725, EC 2.6.1.1, 2.6.1.5, 2.6.1.57
   AKG + phenylalanine -> glutamate + phenylpyruvate  (cytosol)
   Genes: GOT1 or GOT2 or TAT Closed in the default model.

53. MAR06726, EC 1.13.11.27
   O2 + phenylpyruvate -> 2-hydroxyphenylacetate + CO2  (cytosol)
   Genes: HPD

54. MAR04224, EC 3.7.1.3
   H2O + kynurenine -> alanine + anthranilate + H+  (cytosol)
   Genes: KYNU
   Evidence: PMID 12850267, 2243296, 2732805, 377059, 501446, 6027578, 6466295 Closed in the default model.

55. MAR06720
   2 H+ + kynurenine + UDP-glucuronate -> 3-hydroxykynurenine-O-beta-D-glucoside + UDP  (cytosol)

56. MAR06721, EC 3.5.4.-
   3-hydroxykynurenine-O-beta-D-glucoside + NADH -> 4-(2-amino-3-hydroxyphenyl)-4-oxobutanoic acid-O-glucoside + NAD+ + NH3  (cytosol)
   Evidence: PMID 10409626

57. MAR06770, EC 1.4.3.2
   H2O + O2 + tyrosine -> 4-hydroxyphenylpyruvate + H+ + H2O2 + NH3  (cytosol)
   Genes: IL4I1
   Evidence: PMID 15865, 3207426, 4396841, 7719646, 7999802

58. MAR06787, EC 4.1.1.28
   H+ + tyrosine -> CO2 + tyramine  (cytosol)
   Genes: DDC

59. MAR06789, EC 1.4.3.4, 1.4.3.21
   H2O + O2 + tyramine -> 4-hydroxyphenylacetaldehyde + H+ + H2O2 + NH3  (cytosol)
   Genes: AOC1 or MAOB or AOC3 or AOC2 or MAOA

60. MAR06790, EC 1.2.1.5
   4-hydroxyphenylacetaldehyde + H2O + NAD+ -> 4-hydroxyphenylacetate + 2 H+ + NADH  (cytosol)
   Genes: ALDH3B1 or ALDH3A1 or ALDH3B2 or ALDH1A3

61. MAR06791, EC 1.2.1.5
   4-hydroxyphenylacetaldehyde + H2O + NADP+ -> 4-hydroxyphenylacetate + 2 H+ + NADPH  (cytosol)
   Genes: ALDH3B1 or ALDH3A1 or ALDH3B2 or ALDH1A3 Closed in the default model.

62. MAR06874, EC 1.14.18.1
   O2 + tyrosine -> H2O + L-dopaquinone  (cytosol)
   Genes: TYR Closed in the default model.

63. MAR04214, EC 1.13.11.11, 1.13.11.52
   O2 + tryptophan -> L-formylkynurenine  (cytosol)
   Genes: IDO1 or TDO2 or IDO2
   Evidence: PMID 10564724, 446865, 7514170

64. MAR04216, EC 3.5.1.49, 3.5.1.9
   H2O + L-formylkynurenine -> formate + H+ + kynurenine  (cytosol)
   Genes: AFMID

65. MAR04218, EC 3.7.1.3
   H2O + L-formylkynurenine -> alanine + formylanthranilate + H+  (cytosol)
   Genes: KYNU
   Evidence: PMID 11354681, 162555, 17334708, 1772066

66. MAR04219, EC 3.5.1.9
   formylanthranilate + H2O -> anthranilate + formate + H+  (cytosol)
   Genes: AFMID
   Evidence: PMID 4140137, 4190298

67. MAR04220, EC 1.14.13.9
   3-hydroxy-L-kynurenine + H2O + NADP+ -> H+ + kynurenine + NADPH + O2  (cytosol)
   Genes: KMO Closed in the default model.

68. MAR04225, EC 3.7.1.3
   3-hydroxy-L-kynurenine + H2O -> 3-hydroxyanthranilate + alanine  (cytosol)
   Genes: KYNU

69. MAR04231, EC 4.1.1.45
   2-amino-3-carboxymuconate semialdehyde + H+ -> 2-aminomuconate semialdehyde + CO2  (cytosol)
   Genes: ACMSD
   Evidence: PMID 12140278

70. MAR04232
   2-aminomuconate semialdehyde <-> H+ + H2O + picolinic acid  (cytosol)
   Evidence: PMID 9291104

71. MAR04233, EC 1.2.1.32
   2-aminomuconate semialdehyde + H2O + NAD+ -> 2-aminomuconate + 2 H+ + NADH  (cytosol) Closed in the default model.

72. MAR04235, EC 1.5.1.-
   2-aminomuconate + H2O + NADPH -> 2-oxoadipate + NADP+ + NH3  (cytosol) Closed in the default model.

73. MAR04242, EC 1.3.8.6
   glutaryl-CoA + H+ + ubiquinone -> CO2 + crotonyl-CoA + ubiquinol  (mitochondria)
   Genes: GCDH
   Evidence: PMID 3081514

74. MAR04243, EC 1.3.8.6
   FAD + glutaryl-CoA + H+ -> CO2 + crotonyl-CoA + FADH2  (mitochondria)
   Genes: GCDH

75. MAR06707, EC 4.1.1.28
   H+ + tryptophan -> CO2 + tryptamine  (cytosol)
   Genes: DDC

76. MAR06713, EC 1.4.3.4, 1.4.3.22
   H2O + O2 + tryptamine -> H+ + H2O2 + indole-3-acetaldehyde + NH3  (cytosol)
   Genes: AOC1 or MAOB or MAOA

77. MAR06714, EC 1.2.1.3
   H2O + indole-3-acetaldehyde + NAD+ -> 2 H+ + indoleacetate + NADH  (cytosol)
   Genes: ALDH3A2 or ALDH2 or ALDH1B1 or ALDH9A1 or ALDH7A1

78. MAR06716, EC 1.13.11.52
   5-hydroxy-L-tryptophan + O2 -> 5-hydroxy-N-formylkynurenine  (cytosol)
   Genes: IDO1 or IDO2

79. MAR06717, EC 3.5.1.9
   5-hydroxy-N-formylkynurenine + H2O -> 5-hydroxykynurenine + formate + H+  (cytosol)
   Genes: AFMID

80. MAR06718, EC 4.1.1.28
   5-hydroxykynurenine + H+ -> 5-hydroxykynurenamine + CO2  (cytosol)
   Genes: DDC

81. MAR06719, EC 1.4.3.4
   5-hydroxykynurenamine + O2 -> 4,6-dihydroxyquinoline + H+ + H2O2 + NH3  (cytosol)
   Genes: MAOB or MAOA

82. MAR06736, EC 2.1.1.6
   salsolinol + SAM -> H+ + N-methylsalsolinol + SAH  (cytosol)
   Genes: COMT or LRRC51 or TOMT
   Evidence: PMID 10556560, 8891913, 10556560, 8891913, 10556560, 8891913, 10556560, 8891913 Closed in the default model.

83. MAR06738
   H2O + salsolinol-1-carboxylate -> dopamine + pyruvate  (cytosol)
   Evidence: PMID 10556560, 10556560, 8891914, 8891914, 8891914, 10556560 Closed in the default model.

84. MAR06740, EC 4.1.1.28
   salsolinol-1-carboxylate -> 1,2-dehydrosalsolinol + CO2 + 2 H+  (cytosol)
   Genes: DDC
   Evidence: PMID 10556560, 8891913, 10556560, 8891913, 10556560, 8891913, 10556560, 8891913 Closed in the default model.

85. MAR06807
   6,7-dihydroxy-1,2,3,4-tetrahydroisoquinoline + H2O -> dopamine + formaldehyde  (cytosol)
   Evidence: PMID 8891913 Closed in the default model.

86. MAR06849, EC 1.97.1.10
   3,5-diiodo-L-thyronine + NADPH <-> 3-monoiodo-L-thyronine + iodide + NADP+  (endoplasmic reticulum)
   Genes: DIO2 or DIO1

87. MAR06841, EC 1.97.1.10
   3,5-diiodo-L-thyronine + iodide + NADP+ <-> NADPH + triiodothyronine  (endoplasmic reticulum)
   Genes: DIO2 or DIO1

88. MAR06875
   2-carboxy-2,3-dihydro-5,6-dihydroxyindole + H+ -> L-dopaquinone  (cytosol)
   Evidence: PMID 11744399 Closed in the default model.

89. MAR06877
   5-S-cysteinyldopa -> cysteine + L-dopaquinone  (cytosol)
   Evidence: PMID 8931873, 8819121, 8819121, 8931873, 8819121, 8931873 Closed in the default model.

90. MAR07628, EC 1.11.1.7
   O2 + phenylalanine -> 2-phenylacetamide + CO2 + H2O  (cytosol)
   Genes: PRDX6 or EPX or PXDN or PXDNL or LPO

91. MAR07756, EC 3.5.1.4
   2-phenylacetamide + H2O -> H+ + NH3 + phenylacetate  (cytosol)
   Genes: FAAH2

92. MAR08794
   ATP + CoA + phenylacetate -> AMP + phenylacetyl-CoA + PPi  (cytosol)

93. MAR08795
   glutamine + phenylacetyl-CoA -> CoA + phenylacetylglutamine  (cytosol)

94. MAR08796, EC 2.3.1.13
   glycine + phenylacetyl-CoA -> CoA + H+ + phenylacetylglycine  (cytosol)
   Genes: GLYAT Closed in the default model.

95. MAR08539, EC 1.14.16.1
   O2 + phenylalanine + tetrahydrobiopterin -> 4alpha-hydroxytetrahydrobiopterin + tyrosine  (cytosol)
   Genes: PAH Closed in the default model.

96. MAR06826, EC 1.97.1.10, 1.97.1.11
   3,3-diiodo-L-thyronine + iodide + NADP+ -> NADPH + triiodothyronine  (cytosol)
   Genes: DIO3 or DIO2 or DIO1 Closed in the default model.

97. MAR06854, EC 1.97.1.10
   iodide + NADP+ + triiodothyronine <-> NADPH + thyroxine  (cytosol)
   Genes: DIO2 or DIO1

98. MAR06829, EC 2.8.2.-
   3,3-diiodo-L-thyronine + PAPS -> 3,3-diiodo-L-thyronine-4-O-sulfate + H+ + PAP  (cytosol)
   Genes: NDST1 or UST or CHST10 or CHST8 or SULT4A1 or CHST5 or HS6ST1 or NDST4 or CHST4 or CHST7 or HS2ST1 or CHST9 or GAL3ST2 or NDST3 or NDST2 or HS6ST2 or SULT1B1 or CHST2 or GAL3ST3 or CHST6 or HS6ST3 or GAL3ST4 or SULT1C4 or SULT1C2
   Evidence: PMID 10199779, 9463486, 8767510, 11397879, 12039030 Closed in the default model.

99. MAR06831, EC 3.1.6.2
   3,3-diiodo-L-thyronine-4-O-sulfate + H2O -> 3,3-diiodo-L-thyronine + H+ + sulfate  (cytosol)
   Genes: STS
   Evidence: PMID 8767510, 2765556, 7263841, 11861502, 3988241 Closed in the default model.

100. MAR06834, EC 1.97.1.10
   3,3-diiodo-L-thyronine + iodide + NADP+ -> NADPH + reverse triiodthyronine  (cytosol)
   Genes: DIO2 or DIO1 Closed in the default model.

101. MAR06838, EC 2.8.2.-
   PAPS + reverse triiodthyronine -> 3,5,3-triiodothyronine-4-sulfate + H+ + PAP  (cytosol)
   Genes: SULT1B1 or SULT1C2
   Evidence: PMID 10199779, 9463486, 8767510, 11397879, 12039030 Closed in the default model.

102. MAR06839, EC 3.1.6.2
   3,5,3-triiodothyronine-4-sulfate + H2O -> H+ + reverse triiodthyronine + sulfate  (cytosol)
   Genes: STS
   Evidence: PMID 3988241, 8767510, 2765556, 7263841, 11861502 Closed in the default model.

103. MAR06844, EC 2.8.2.-
   3,5-diiodo-L-thyronine + PAPS -> 3,5-diiodo-L-thyronine-4-O-sulfate + H+ + PAP  (cytosol)
   Genes: SULT1B1 or SULT1C2
   Evidence: PMID 10199779, 9463486, 8767510, 11397879, 12039030 Closed in the default model.

104. MAR06845, EC 3.1.6.2
   3,5-diiodo-L-thyronine-4-O-sulfate + H2O -> 3,5-diiodo-L-thyronine + H+ + sulfate  (cytosol)
   Genes: STS
   Evidence: PMID 3988241, 8767510, 2765556, 7263841, 11861502 Closed in the default model.

105. MAR06850, EC 2.8.2.-
   3-monoiodo-L-thyronine + PAPS -> 3-monoiodo-L-thyronine-4-O-sulfate + H+ + PAP  (cytosol)
   Genes: SULT1B1 or SULT1C2
   Evidence: PMID 10199779, 9463486, 8767510, 11397879, 12039030 Closed in the default model.

106. MAR06851, EC 3.1.6.2
   3-monoiodo-L-thyronine-4-O-sulfate + H2O -> 3-monoiodo-L-thyronine + H+ + sulfate  (cytosol)
   Genes: STS
   Evidence: PMID 3988241, 8767510, 2765556, 7263841, 11861502 Closed in the default model.

Genes: PAH, IDO1, TDO2, IDO2, AFMID, KYNU, KMO, AADAT, KYAT3, KYAT1, ACMSD, GCDH, DDC, AOC1, MAOB, MAOA, ALDH3A2, ALDH2, ALDH1B1, ALDH9A1, ALDH7A1, GOT1, GOT2, TAT, HPD, TH, TYR, COMT, LRRC51, TOMT, DBH, PNMT, ALDH3B1, ALDH3A1, ALDH3B2, ALDH1A3, ADHFE1, ADH6, ADH1A, ADH7, ADH1B, ADH5, ADH4, ADH1C, AOC3, AOC2, IL4I1, HGD, GSTZ1, FAH, PRDX6, EPX, PXDN, PXDNL, LPO, MGST1, GSTO2, GSTP1, MGST2, GSTT2, GSTT2B, GSTM1, GSTM5, GSTM3, MGST3, GSTO1, HPGDS, GSTM4, GSTA4, GSTA3, GSTA5, GSTK1, GSTM2, GSTA1, GSTA2, MPO, TPO, CRYZ, DIO3, DIO2, DIO1, NDST1, UST, CHST10, CHST8, SULT4A1, CHST5, HS6ST1, NDST4, CHST4, CHST7, HS2ST1, CHST9, GAL3ST2, NDST3, NDST2, HS6ST2, SULT1B1, CHST2, GAL3ST3, CHST6, HS6ST3, GAL3ST4, SULT1C4, SULT1C2, STS, DCT, FAAH2, GLYAT